iYY1101 (diCenzo-Lab/011_2023_Soybean_FBA): bja00071
Organism: an organism or community that the file does not name
26 reactions and 45 genes.

1. butanoyl-CoA:acetyl-CoA C-butanoyltransferase (ACACT2r), EC 2.3.1.9
   Acetyl-CoA + Butanoyl-CoA <=> Coenzyme A + 3-Oxohexanoyl-CoA  (cytoplasm)
   Genes: bll0226 or bll2936 or bll3949 or bll5335 or bll6176 or bll7400 or bll7819 or blr1159 or blr2427 or blr3724 or blr3924 or blr7806

2. (S)-hydroxyhexanoyl-CoA:NAD+ oxidoreductase (HACD2), EC 1.1.1.35
   Nicotinamide adenine dinucleotide + (S)-3-Hydroxyhexanoyl-CoA <=> H+ + Nicotinamide adenine dinucleotide - reduced + 3-Oxohexanoyl-CoA  (cytoplasm)
   Genes: bll7821 or (blr1160 or blr2428)

3. Hexanoyl-CoA:acetyl-CoA C-acyltransferase (ACACT3r), EC 2.3.1.16
   Acetyl-CoA + Hexanoyl-CoA (n-C6:0CoA) <=> Coenzyme A + 3-Oxooctanoyl-CoA  (cytoplasm)

4. (S)-hydroxyoctanoyl-CoA:NAD+ oxidoreductase (HACD3), EC 1.1.1.35
   Nicotinamide adenine dinucleotide + (S)-3-Hydroxyoctanoyl-CoA <=> H+ + Nicotinamide adenine dinucleotide - reduced + 3-Oxooctanoyl-CoA  (cytoplasm)
   Genes: bll7821 or (blr1160 or blr2428)

5. Octanoyl-CoA:acetyl-CoA C-acyltransferase (ACACT4r), EC 2.3.1.16
   Acetyl-CoA + Octanoyl-CoA (n-C8:0CoA) <=> Coenzyme A + 3-Oxodecanoyl-CoA  (cytoplasm)

6. (S)-hydroxydecanoyl-CoA:NAD+ oxidoreductase (HACD4), EC 1.1.1.35
   Nicotinamide adenine dinucleotide + (S)-3-Hydroxydecanoyl-CoA <=> H+ + Nicotinamide adenine dinucleotide - reduced + 3-Oxodecanoyl-CoA  (cytoplasm)
   Genes: bll7821 or (blr1160 or blr2428)

7. Decanoyl-CoA:acetyl-CoA C-acyltransferase (ACACT5r), EC 2.3.1.16
   Acetyl-CoA + Decanoyl-CoA (n-C10:0CoA) <=> Coenzyme A + 3-Oxododecanoyl-CoA  (cytoplasm)

8. (S)-3-hydroxydodecanoyl-CoA:NAD+ oxidoreductase (HACD5), EC 1.1.1.35
   Nicotinamide adenine dinucleotide + (S)-3-Hydroxydodecanoyl-CoA <=> H+ + Nicotinamide adenine dinucleotide - reduced + 3-Oxododecanoyl-CoA  (cytoplasm)
   Genes: bll7821 or (blr1160 or blr2428)

9. Lauroyl-CoA:acetyl-CoA C-acyltransferase (ACACT6r), EC 2.3.1.16
   Acetyl-CoA + Dodecanoyl-CoA (n-C12:0CoA) <=> Coenzyme A + 3-Oxotetradecanoyl-CoA  (cytoplasm)

10. (S)-3-Hydroxytetradecanoyl-CoA:NAD+ oxidoreductase (HACD6), EC 1.1.1.35
   Nicotinamide adenine dinucleotide + (S)-3-Hydroxytetradecanoyl-CoA <=> H+ + Nicotinamide adenine dinucleotide - reduced + 3-Oxotetradecanoyl-CoA  (cytoplasm)
   Genes: bll7821 or (blr1160 or blr2428)

11. myristoyl-CoA:acetylCoA C-myristoyltransferase (ACACT7r), EC 2.3.1.16, 2.3.1.155
   Acetyl-CoA + Tetradecanoyl-CoA (n-C14:0CoA) <=> Coenzyme A + 3-Oxohexadecanoyl-CoA  (cytoplasm)

12. (S)-3-Hydroxyhexadecanoyl-CoA:NAD+ oxidoreductase (HACD7), EC 1.1.1.35
   Nicotinamide adenine dinucleotide + (S)-3-Hydroxyhexadecanoyl-CoA <=> H+ + Nicotinamide adenine dinucleotide - reduced + 3-Oxohexadecanoyl-CoA  (cytoplasm)
   Genes: bll7821 or (blr1160 or blr2428)

13. Butanoyl-CoA:oxygen 2-oxidoreductase (ACOAD1f), EC 1.3.8.7, 1.3.8.1, 1.3.99.3
   Butanoyl-CoA + Flavin adenine dinucleotide oxidized <=> Crotonoyl-CoA + Flavin adenine dinucleotide reduced  (cytoplasm)
   Genes: blr2426 or (bll0958 or bll2940 or bll3855 or bll5455 or bll6283 or bll6363 or bll6377 or bll6791 or blr0119 or blr0120 or blr0138 or blr0981 or blr2947 or blr2989 or blr3304 or blr3437 or blr7270)

14. Hexanoyl-CoA:(acceptor) 2,3-oxidoreductase (ACOAD2f), EC 1.3.8.1, 1.3.8.7, 1.3.99.3
   Hexanoyl-CoA (n-C6:0CoA) + Flavin adenine dinucleotide oxidized <=> Flavin adenine dinucleotide reduced + trans-Hex-2-enoyl-CoA  (cytoplasm)
   Genes: blr2426 or (bll0958 or bll2940 or bll3855 or bll5455 or bll6283 or bll6363 or bll6377 or bll6791 or blr0119 or blr0120 or blr0138 or blr0981 or blr2947 or blr2989 or blr3304 or blr3437 or blr7270)

15. (S)-Hydroxyhexanoyl-CoA hydro-lyase (ECOAH2), EC 4.2.1.17
   (S)-3-Hydroxyhexanoyl-CoA <=> H2O + trans-Hex-2-enoyl-CoA  (cytoplasm)
   Genes: (bll3036 or blr3445 or blr3956 or blr7268) or (blr1160 or blr2428)

16. Octanoyl-CoA:oxygen 2-oxidoreductase (ACOAD3f), EC 1.3.8.7, 1.3.99.3
   Octanoyl-CoA (n-C8:0CoA) + Flavin adenine dinucleotide oxidized <=> Flavin adenine dinucleotide reduced + trans-Oct-2-enoyl-CoA  (cytoplasm)
   Genes: blr2426 or (bll0958 or bll2940 or bll3855 or bll5455 or bll6283 or bll6363 or bll6377 or bll6791 or blr0119 or blr0120 or blr0138 or blr0981 or blr2947 or blr2989 or blr3304 or blr3437 or blr7270)

17. (S)-Hydroxyoctanoyl-CoA hydro-lyase (ECOAH3), EC 4.2.1.17
   (S)-3-Hydroxyoctanoyl-CoA <=> H2O + trans-Oct-2-enoyl-CoA  (cytoplasm)
   Genes: (bll3036 or blr3445 or blr3956 or blr7268) or (blr1160 or blr2428)

18. Decanoyl-CoA:(acceptor) 2,3-oxidoreductase (ACOAD4f), EC 1.3.8.7, 1.3.99.3
   Decanoyl-CoA (n-C10:0CoA) + Flavin adenine dinucleotide oxidized <=> Flavin adenine dinucleotide reduced + trans-Dec-2-enoyl-CoA  (cytoplasm)
   Genes: blr2426 or (bll0958 or bll2940 or bll3855 or bll5455 or bll6283 or bll6363 or bll6377 or bll6791 or blr0119 or blr0120 or blr0138 or blr0981 or blr2947 or blr2989 or blr3304 or blr3437 or blr7270)

19. (S)-Hydroxydecanoyl-CoA hydro-lyase (ECOAH4), EC 4.2.1.17
   (S)-3-Hydroxydecanoyl-CoA <=> H2O + trans-Dec-2-enoyl-CoA  (cytoplasm)
   Genes: (bll3036 or blr3445 or blr3956 or blr7268) or (blr1160 or blr2428)

20. Lauroyl-CoA:(acceptor) 2,3-oxidoreductase (ACOAD5f), EC 1.3.8.7, 1.3.99.3
   Dodecanoyl-CoA (n-C12:0CoA) + Flavin adenine dinucleotide oxidized <=> Flavin adenine dinucleotide reduced + trans-Dodec-2-enoyl-CoA  (cytoplasm)
   Genes: blr2426 or (bll0958 or bll2940 or bll3855 or bll5455 or bll6283 or bll6363 or bll6377 or bll6791 or blr0119 or blr0120 or blr0138 or blr0981 or blr2947 or blr2989 or blr3304 or blr3437 or blr7270)

21. (S)-3-Hydroxydodecanoyl-CoA hydro-lyase (ECOAH5), EC 4.2.1.17
   (S)-3-Hydroxydodecanoyl-CoA <=> H2O + trans-Dodec-2-enoyl-CoA  (cytoplasm)
   Genes: (bll3036 or blr3445 or blr3956 or blr7268) or (blr1160 or blr2428)

22. Tetradecanoyl-CoA:(acceptor) 2,3-oxidoreductase (ACOAD6f), EC 1.3.8.7, 1.3.99.3
   Tetradecanoyl-CoA (n-C14:0CoA) + Flavin adenine dinucleotide oxidized <=> Flavin adenine dinucleotide reduced + trans-Tetradec-2-enoyl-CoA  (cytoplasm)
   Genes: blr2426 or (bll0958 or bll2940 or bll3855 or bll5455 or bll6283 or bll6363 or bll6377 or bll6791 or blr0119 or blr0120 or blr0138 or blr0981 or blr2947 or blr2989 or blr3304 or blr3437 or blr7270)

23. (S)-3-Hydroxytetradecanoyl-CoA hydro-lyase (ECOAH6), EC 4.2.1.17
   (S)-3-Hydroxytetradecanoyl-CoA <=> H2O + trans-Tetradec-2-enoyl-CoA  (cytoplasm)
   Genes: (bll3036 or blr3445 or blr3956 or blr7268) or (blr1160 or blr2428)

24. (S)-3-Hydroxyhexadecanoyl-CoA hydro-lyase (ECOAH7), EC 4.2.1.17
   (S)-3-Hydroxyhexadecanoyl-CoA <=> H2O + Hexadecenoyl-CoA (n-C16:1CoA)  (cytoplasm)
   Genes: (bll3036 or blr3445 or blr3956 or blr7268) or (blr1160 or blr2428)

25. Palmitoyl-CoA:oxygen 2-oxidoreductase (ACOAD7f), EC 1.3.8.7, 1.3.99.3
   Palmitoyl-CoA (n-C16:0CoA) + Flavin adenine dinucleotide oxidized <=> Flavin adenine dinucleotide reduced + Hexadecenoyl-CoA (n-C16:1CoA)  (cytoplasm)
   Genes: blr2426 or (bll0958 or bll2940 or bll3855 or bll5455 or bll6283 or bll6363 or bll6377 or bll6791 or blr0119 or blr0120 or blr0138 or blr0981 or blr2947 or blr2989 or blr3304 or blr3437 or blr7270)

26. Palmitate:CoA ligase (AMP-forming) (FACOAL160), EC 6.2.1.3
   Coenzyme A + ATP + Hexadecanoate (n-C16:0) => AMP + Diphosphate + Palmitoyl-CoA (n-C16:0CoA)  (cytoplasm)
   Genes: bll0994 or bll1319 or bll7820 or bll7928 or blr1288 or blr2951 or blr5963 or blr7807

Genes: bll0226, bll2936, bll3949, bll5335, bll6176, bll7400, bll7819, blr1159, blr2427, blr3724, blr3924, blr7806, blr2426, bll0958, bll2940, bll3855, bll5455, bll6283, bll6363, bll6377, bll6791, blr0119, blr0120, blr0138, blr0981, blr2947, blr2989, blr3304, blr3437, blr7270, bll3036, blr3445, blr3956, blr7268, blr1160, blr2428, bll0994, bll1319, bll7820, bll7928, blr1288, blr2951, blr5963, blr7807, bll7821